superpathway of pyrimidine deoxyribonucleotides de novo biosynthesis (E. coli) in an organism or community that the file does not name
Subsystem of BPE_RA7 (Devlin-Moyer/macaw), a genome-scale metabolic model of an organism or community that the file does not name. It holds 8 reactions and 6 genes.

1. dUDP kinase (DUDPKIN-RXN), EC 2.7.4.6
   ATP + dUDP => ADP + dUTP  (system)
   Genes: BP2202

2. deoxyuridine 5'-triphosphate nucleotidohydrolase;dUTPase;dUTP pyrophosphohydrolase;deoxyuridine triphosphatase;dUTP diphosphatase (DUTP-PYROP-RXN), EC 3.6.1.23, 3.6.1.9
   dUTP + H2O => dUMP + diphosphate + H+  (system)
   Genes: BP2578

3. thymidylate synthase;dTMP synthase;5,10-methylenetetrahydrofolate:dUMP C-methyltransferase (THYMIDYLATESYN-RXN), EC 2.1.1.45
   dUMP + (-)CH2H4folate => DIHYDROFOLATE-GLU-N + dTMP  (system)
   Genes: BP3154

4. thymidylate kinase;dTMP kinase (DTMPKI-RXN), EC 2.7.4.12, 2.7.4.13, 2.7.4.9
   ATP + dTMP => ADP + dTDP  (system)
   Genes: BP1847

5. dTDP kinase (DTDPKIN-RXN), EC 2.7.4.6
   ATP + dTDP => ADP + dTTP  (system)
   Genes: BP2202

6. CDP reductase (CDPREDUCT-RXN), EC 1.17.4.1
   CDP + Red-Thioredoxin => dCDP + Ox-Thioredoxin + H2O  (system)
   Genes: BP2983

7. dCDP kinase (DCDPKIN-RXN), EC 2.7.4.6
   ATP + dCDP => ADP + dCTP  (system)
   Genes: BP2202

8. dCTP deaminase (DCTP-DEAM-RXN), EC 3.5.4.13
   dCTP + H+ + H2O => ammonium + dUTP  (system)
   Genes: BP0185

Genes: BP2202, BP1847, BP2983, BP2578, BP3154, BP0185